One subsystem of AGORA 1.03 Geobacillus stearothermophilus ATCC 7953, a genome-scale metabolic model of Geobacillus stearothermophilus ATCC 7953: 5 reactions and 11 genes.

1. 3, 4-Dihydroxyphenylethyleneglycol:NAD+ Oxidoreductase, EC 1.1.1.1
   3,4-Dihydroxymandelaldehyde + H+ + NADH ⇌ 3,4-Dihydroxyphenylethyleneglycol + NAD+  (cytosol)
   Genes: g.241233.CDS.1021 or g.241233.CDS.1992 or g.241233.CDS.2901 or g.241233.CDS.2717 or g.241233.CDS.32 or g.241233.CDS.2737

2. 4 carboxy 2 hydroxymuconate 6 semialdehyde dehydrogenase
   5-Carboxymethyl-2-hydroxymuconate semialdehyde + H2O + NAD+ → 5-Carboxymethyl-2-hydroxymuconate + 2 H+ + NADH  (cytosol)
   Genes: g.241233.CDS.1355

3. prephenate dehydrogenase, EC 1.3.1.12
   NAD+ + Prephenate → 3-(4-hydroxyphenyl)pyruvate + CO2 + NADH  (cytosol)
   Genes: g.241233.CDS.389

4. Tyrosine Transaminase, EC 2.6.1.1, 2.6.1.5, 2.6.1.57
   2-Oxoglutarate + L-tyrosine ⇌ 3-(4-hydroxyphenyl)pyruvate + L-glutamate(1-)  (cytosol)
   Genes: (g.241233.CDS.2591 or g.241233.CDS.231) or (g.241233.CDS.238 and g.241233.CDS.238)

5. PrephenateNADP+ oxidoreductase(decarboxylating), EC 1.3.1.13
   NADP+ + Prephenate → 3-(4-hydroxyphenyl)pyruvate + CO2 + NADPH  (cytosol)
   Genes: g.241233.CDS.389

Subsystem: Tyrosine metabolism